Path2Models BMID000000142568: Benzoxazinoid biosynthesis
Organism: Bacillus sp. JS
1 reaction and 1 gene.
The model assigns no subsystems; reactions are grouped by the KEGG pathway of their KEGG reaction, so a group may be only a fragment of its pathway. Arrows are two-way because the pipeline did not curate directions.

1. (1S,2R)-1-C-(indol-3-yl)glycerol 3-phosphate D-glyceraldehyde-3-phosphate-lyase (MNXR5141_i), EC 4.1.2.8, 4.2.1.20
   indole + D-glyceraldehyde 3-phosphate ⇌ (1S,2R)-1-C-(indol-3-yl)glycerol 3-phosphate(2-)  (intracellular)
   Genes: MY9_2269